One subsystem of SRR9220024.asm1 (Gibbons-Lab/2021_microbiome_course_data), a genome-scale metabolic model of an organism or community that the file does not name: 6 reactions and 1 gene.
The model file names no subsystems; reactions are grouped by the subsystem or pathway that their identifiers have in BiGG, VMH, KEGG or MetaCyc, so a group may be only a fragment of its pathway.

1. DACL
   4-aminobenzoate-glutamate + H2O + H+ <-> 4-Aminobenzoate + D-Glutamate  (cytosol)

2. Dihydropteroate synthase
   2 Amino 4 hydroxy 6 hydroxymethyl 7 8 dihydropteridine + 4-Aminobenzoate -> Dihydropteroate + H2O  (cytosol)
   MetaNetX MNXR142732

3. Dihydrofolate:NAD+ oxidoreductase, EC 1.5.1.3
   Folate + H+ + NADH -> 7,8-Dihydrofolate + NAD+  (cytosol)
   Genes: k141_53_105
   KEGG R02235; MetaNetX MNXR97399

4. Dihydroneopterin aldolase
   Dihydroneopterin -> 2 Amino 4 hydroxy 6 hydroxymethyl 7 8 dihydropteridine + Glycolaldehyde  (cytosol)
   MetaNetX MNXR138235

5. 5,6,7,8-Tetrahydrofolate:NAD+ oxidoreductase, EC 1.5.1.3
   Folate + 2 H+ + 2 NADH -> 2 NAD+ + 5,6,7,8-Tetrahydrofolate  (cytosol)
   Genes: k141_53_105
   KEGG R00937; MetaNetX MNXR104809

6. 5,6,7,8-Tetrahydrofolate:NADP+ oxidoreductase, EC 1.5.1.3
   Folate + 2 H+ + 2 NADPH -> 2 NADP+ + 5,6,7,8-Tetrahydrofolate  (cytosol)
   Genes: k141_53_105
   KEGG R00940; MetaNetX MNXR104810

Subsystem: Folate biosynthesis